Path2Models BMID000000140812: Lipopolysaccharide biosynthesis
Organism: Tsukamurella paurometabola (strain ATCC 8368 / DSM 20162 / JCM 10117 / NBRC 16120 / NCTC 13040)
1 reaction and 1 gene.
The model assigns no subsystems; reactions are grouped by the KEGG pathway of their KEGG reaction, so a group may be only a fragment of its pathway. Arrows are two-way because the pipeline did not curate directions.

- (KDO)2-(lauroyl)-lipid IVA + holo-[acyl-carrier protein] ⇌ a dodecanoyl-[acp] + (KDO)2-lipid IVA in the intracellular. R05146 (EC 2.3.1.-), encoded by Tpau_1922.